SRR9206203.asm1 (Gibbons-Lab/2021_microbiome_course_data): Membrane Lipid Metabolism
Organism: an organism or community that the file does not name
37 reactions and 15 genes.
The model file names no subsystems; reactions are grouped by the subsystem or pathway that their identifiers have in BiGG, VMH, KEGG or MetaCyc, so a group may be only a fragment of its pathway.

1. Acyl-CoA dehydrogenase (hexanoyl-CoA), EC 1.3.99.3
   FAD + Hexanoyl-CoA (n-C6:0CoA) <-> FADH2 + Trans-Hex-2-enoyl-CoA  (cytosol)
   Genes: k141_151_56

2. 3-hydroxyacyl-CoA dehydratase (3-hydroxyhexanoyl-CoA), EC 4.2.1.17, 4.2.1.74
   (S)-3-Hydroxyhexanoyl-CoA <-> H2O + Trans-Hex-2-enoyl-CoA  (cytosol)
   Genes: k141_431_22

3. Acyl-CoA dehydrogenase (octanoyl-CoA), EC 1.3.3.6, 1.3.8.7, 1.3.8.8, 1.3.99.-, 1.3.99.3
   FAD + Octanoyl-CoA (n-C8:0CoA) <-> FADH2 + Trans-Oct-2-enoyl-CoA  (cytosol)
   Genes: k141_151_56

4. 3-hydroxyacyl-CoA dehydratase (3-hydroxyoctanoyl-CoA), EC 4.2.1.17, 4.2.1.74
   (S)-3-Hydroxyoctanoyl-CoA <-> H2O + Trans-Oct-2-enoyl-CoA  (cytosol)
   Genes: k141_431_22

5. Acyl-CoA dehydrogenase (decanoyl-CoA), EC 1.3.99.3
   Decanoyl-CoA (n-C10:0CoA) + FAD <-> Trans-Dec-2-enoyl-CoA + FADH2  (cytosol)
   Genes: k141_151_56

6. 3-hydroxyacyl-CoA dehydratase (3-hydroxydecanoyl-CoA), EC 4.2.1.17, 4.2.1.74
   (S)-3-Hydroxydecanoyl-CoA <-> Trans-Dec-2-enoyl-CoA + H2O  (cytosol)
   Genes: k141_431_22

7. Acyl-CoA dehydrogenase (dodecanoyl-CoA), EC 1.3.3.6, 1.3.8.7, 1.3.8.8, 1.3.99.-, 1.3.99.3
   Dodecanoyl-CoA (n-C12:0CoA) + FAD <-> Trans-Dodec-2-enoyl-CoA + FADH2  (cytosol)
   Genes: k141_151_56

8. 3-hydroxyacyl-CoA dehydratase (3-hydroxydodecanoyl-CoA), EC 4.2.1.17, 4.2.1.74
   (S)-3-Hydroxydodecanoyl-CoA <-> Trans-Dodec-2-enoyl-CoA + H2O  (cytosol)
   Genes: k141_431_22

9. Acyl-CoA dehydrogenase (tetradecanoyl-CoA), EC 1.3.3.6, 1.3.8.7, 1.3.8.8, 1.3.8.9, 1.3.99.-, 1.3.99.3
   FAD + Tetradecanoyl-CoA (n-C14:0CoA) <-> FADH2 + Trans-Tetradec-2-enoyl-CoA  (cytosol)
   Genes: k141_151_56

10. 3-cis-2-trans-enoyl-CoA isomerase, EC 5.3.3.8
   Tetradecenoyl-CoA (n-C14:1CoA) <-> Trans-Tetradec-2-enoyl-CoA  (cytosol)
   Genes: k141_431_22

11. 3-hydroxyacyl-CoA dehydratase (3-hydroxytetradecanoyl-CoA), EC 4.2.1.17, 4.2.1.74
   (S)-3-Hydroxytetradecanoyl-CoA <-> H2O + Trans-Tetradec-2-enoyl-CoA  (cytosol)
   Genes: k141_431_22

12. Acyl-CoA dehydrogenase (octadecanoyl-CoA)
   FAD + Stearoyl-CoA (n-C18:0CoA) <-> FADH2 + Trans-Octadec-2-enoyl-CoA  (cytosol)
   Genes: k141_151_56

13. 3-cis-2-trans-enoyl-CoA isomerase, EC 5.3.3.8
   Octadecenoyl-CoA (n-C18:1CoA) <-> Trans-Octadec-2-enoyl-CoA  (cytosol)
   Genes: k141_431_22

14. 3-hydroxyacyl-CoA dehydratase (3-hydroxyoctadecanoyl-CoA), EC 4.2.1.134, 4.2.1.17
   (S)-3-Hydroxyoctadecanoyl-CoA <-> H2O + Trans-Octadec-2-enoyl-CoA  (cytosol)
   Genes: k141_431_22

15. 3-cis-2-trans-enoyl-CoA isomerase, EC 5.3.3.8
   Hexadecenoyl-CoA (n-C16:1CoA) <-> Trans-Hexadec-2-enoyl-CoA  (cytosol)
   Genes: k141_431_22

16. Acyl-CoA dehydrogenase (hexadecanoyl-CoA), EC 1.3.3.6, 1.3.8.7, 1.3.8.8, 1.3.8.9, 1.3.99.-, 1.3.99.3
   FAD + Palmitoyl-CoA (n-C16:0CoA) <-> FADH2 + Trans-Hexadec-2-enoyl-CoA  (cytosol)
   Genes: k141_151_56

17. 3-hydroxyacyl-CoA dehydratase (3-hydroxyhexadecanoyl-CoA), EC 4.2.1.17, 4.2.1.74
   (S)-3-Hydroxyhexadecanoyl-CoA <-> H2O + Trans-Hexadec-2-enoyl-CoA  (cytosol)
   Genes: k141_431_22

18. 3-hydroxyacyl-CoA dehydratase (3-hydroxybutanoyl-CoA), EC 4.2.1.150, 4.2.1.17, 4.2.1.55
   (S)-3-Hydroxybutanoyl-CoA <-> Crotonoyl-CoA + H2O  (cytosol)
   Genes: k141_431_22

19. Acyl-CoA dehydrogenase (butanoyl-CoA)
   Crotonoyl-CoA + FADH2 -> Butanoyl-CoA + FAD  (cytosol)
   Genes: k141_151_56 or k141_151_57 or k141_151_58

20. Acetyl-CoA C-acyltransferase (butanoyl-CoA) (r), EC 2.3.1.16, 2.3.1.9
   Acetyl-CoA + Butanoyl-CoA <-> 3-Oxohexanoyl-CoA + CoA  (cytosol)

21. Acyl-CoA dehydrogenase (butanoyl-CoA), EC 1.3.3.6, 1.3.8.1, 1.3.8.7, 1.3.99.-, 1.3.99.3
   Butanoyl-CoA + FAD -> Crotonoyl-CoA + FADH2  (cytosol)
   Genes: k141_151_56

22. 3-hydroxyacyl-CoA dehydrogenase (acetoacetyl-CoA), EC 1.1.1.35
   (S)-3-Hydroxybutanoyl-CoA + NAD+ -> Acetoacetyl-CoA + H+ + NADH  (cytosol)
   Genes: k141_157_67

23. 3-ketoacyl-CoA thiolase, EC 2.3.1.9
   Acetoacetyl-CoA + CoA -> 2 Acetyl-CoA  (cytosol)

24. Acetyl-CoA C-acyltransferase (tetradecanoyl-CoA) (r), EC 2.3.1.155, 2.3.1.16, 2.3.1.9
   Acetyl-CoA + Tetradecanoyl-CoA (n-C14:0CoA) <-> 3-Oxohexadecanoyl-CoA + CoA  (cytosol)

25. Acetyl-CoA acyltransferase (hexadecanoyl-CoA), (r)
   3-Oxooctadecanoyl-CoA + CoA <-> Acetyl-CoA + Palmitoyl-CoA (n-C16:0CoA)  (cytosol)

26. Acetyl-CoA carboxylase, EC 6.4.1.2
   Acetyl-CoA + ATP + Bicarbonate -> ADP + H+ + Malonyl CoA + Phosphate  (cytosol)
   Genes: k141_170_103 or k141_201_60 or k141_201_61 or k141_393_23 or k141_393_24 or (k141_201_61 and k141_393_24) or (k141_201_62 and k141_393_23) or (k141_393_23 and k141_393_24) or (k141_393_23 and k141_393_25) or (k141_393_23 and k141_532_29) or (k141_393_23 and k141_393_25 and k141_532_29)

27. Malonyl-CoA-ACP transacylase, EC 2.3.1.-, 2.3.1.0, 2.3.1.39, 2.3.1.85, 2.3.1.86
   Acyl carrier protein + Malonyl CoA <-> CoA + Malonyl-[acyl-carrier protein]  (cytosol)
   Genes: k141_157_441 or (k141_157_441 and k141_502_60)

28. Acetyl-CoA C-acyltransferase (3-oxovaleryl-CoA)
   Acetyl-CoA + Propanoyl-CoA <-> 3-Ocopentanoyl-CoA + CoA  (cytosol)

29. 3-hydroxyacyl-CoA dehydrogenase (3-hydroxyacyl-CoA dehydrogenase (3-oxovaleryl-CoA))
   3-Ocopentanoyl-CoA + H+ + NADH <-> 3-Hydroxypentoyl-CoA + NAD+  (cytosol)
   Genes: k141_157_67

30. 3-hydroxyacyl-CoA dehydratase (3-hydroxypentanoyl-CoA)
   3-Hydroxypentoyl-CoA <-> H2O + Pent-2-enoyl-CoA  (cytosol)
   Genes: k141_431_22

31. 3-hydroxyacyl-CoA dehydrogenase (3-oxohexanoyl-CoA), EC 1.1.1.211, 1.1.1.35
   (S)-3-Hydroxyhexanoyl-CoA + NAD+ -> 3-Oxohexanoyl-CoA + H+ + NADH  (cytosol)
   Genes: k141_157_67

32. 3-hydroxyacyl-CoA dehydrogenase (3-oxooctanoyl-CoA), EC 1.1.1.211, 1.1.1.35
   (S)-3-Hydroxyoctanoyl-CoA + NAD+ -> 3-Oxooctanoyl-CoA + H+ + NADH  (cytosol)
   Genes: k141_157_67

33. 3-hydroxyacyl-CoA dehydrogenase (3-oxodecanoyl-CoA), EC 1.1.1.211, 1.1.1.35
   (S)-3-Hydroxydecanoyl-CoA + NAD+ -> 3-Oxodecanoyl-CoA + H+ + NADH  (cytosol)
   Genes: k141_157_67

34. 3-hydroxyacyl-CoA dehydrogenase (3-oxododecanoyl-CoA), EC 1.1.1.211, 1.1.1.35
   (S)-3-Hydroxydodecanoyl-CoA + NAD+ -> 3-Oxododecanoyl-CoA + H+ + NADH  (cytosol)
   Genes: k141_157_67

35. 3-hydroxyacyl-CoA dehydrogenase (3-oxotetradecanoyl-CoA), EC 1.1.1.211, 1.1.1.35
   (S)-3-Hydroxytetradecanoyl-CoA + NAD+ -> 3-Oxotetradecanoyl-CoA + H+ + NADH  (cytosol)
   Genes: k141_157_67

36. 3-hydroxyacyl-CoA dehydrogenase (3-oxohexadecanoyl-CoA), EC 1.1.1.211, 1.1.1.35
   (S)-3-Hydroxyhexadecanoyl-CoA + NAD+ -> 3-Oxohexadecanoyl-CoA + H+ + NADH  (cytosol)
   Genes: k141_157_67

37. 3-hydroxyacyl-CoA dehydrogenase (3-oxooctadecanoyl-CoA), EC 1.1.1.35
   (S)-3-Hydroxyoctadecanoyl-CoA + NAD+ -> 3-Oxooctadecanoyl-CoA + H+ + NADH  (cytosol)
   Genes: k141_431_22